# Histidine metabolism - Acidovorax sp. KKS102
KEGG pathway ack00340
Organism: Acidovorax sp. KKS102 (Prokaryotes > Bacteria > Betaproteobacteria > Acidovorax)
The steps and any description are KEGG's general ones. This genome's genes are matched to them by orthology.
Class: Metabolism > Amino acid metabolism

[Histidine biosynthesis, PRPP => histidine (module M00026, complete in this genome)]
Step 1: 5-Phospho-alpha-D-ribose 1-diphosphate <=> 1-(5-Phospho-D-ribosyl)-ATP. 1-(5-Phospho-D-ribosyl)-ATP + Diphosphate <=> ATP + 5-Phospho-alpha-D-ribose 1-diphosphate (R01071, EC 2.4.2.17). Catalysed by ATP phosphoribosyltransferase: hisG (C380_04390); ATP phosphoribosyltransferase regulatory subunit: C380_08445.
Step 2: 1-(5-Phospho-D-ribosyl)-ATP => Phosphoribosyl-AMP. 1-(5-Phospho-D-ribosyl)-ATP + H2O <=> Phosphoribosyl-AMP + Diphosphate (R04035, EC 3.6.1.31). Catalysed by phosphoribosyl-ATP pyrophosphohydrolase: hisE (C380_04445).
Step 3: Phosphoribosyl-AMP => 5-(5-Phospho-D-ribosylaminoformimino)-1-(5-phosphoribosyl)-imidazole-4-carboxamide. Phosphoribosyl-AMP + H2O <=> 5-(5-Phospho-D-ribosylaminoformimino)-1-(5-phosphoribosyl)-imidazole-4-carboxamide (R04037, EC 3.5.4.19). Catalysed by phosphoribosyl-AMP cyclohydrolase: C380_04440.
Step 4: 5-(5-Phospho-D-ribosylaminoformimino)-1-(5-phosphoribosyl)-imidazole-4-carboxamide <=> N-(5'-Phospho-D-1'-ribulosylformimino)-5-amino-1-(5''-phospho-D-ribosyl)-4-imidazolecarboxamide (R04640, EC 5.3.1.16). Catalysed by phosphoribosylformimino-5-aminoimidazole carboxamide ribotide isomerase: C380_04430.
Step 5: N-(5'-Phospho-D-1'-ribulosylformimino)-5-amino-1-(5''-phospho-D-ribosyl)-4-imidazolecarboxamide => D-erythro-1-(Imidazol-4-yl)glycerol 3-phosphate. N-(5'-Phospho-D-1'-ribulosylformimino)-5-amino-1-(5''-phospho-D-ribosyl)-4-imidazolecarboxamide + L-Glutamine <=> D-erythro-1-(Imidazol-4-yl)glycerol 3-phosphate + 1-(5'-Phosphoribosyl)-5-amino-4-imidazolecarboxamide + L-Glutamate (R04558, EC 4.3.2.10). Catalysed by imidazole glycerol-phosphate synthase subunit HisF: C380_04435; imidazole glycerol-phosphate synthase subunit HisH: hisH (C380_04425).
Step 6: D-erythro-1-(Imidazol-4-yl)glycerol 3-phosphate => 3-(Imidazol-4-yl)-2-oxopropyl phosphate. D-erythro-1-(Imidazol-4-yl)glycerol 3-phosphate <=> 3-(Imidazol-4-yl)-2-oxopropyl phosphate + H2O (R03457, EC 4.2.1.19). Catalysed by imidazoleglycerol-phosphate dehydratase: hisB (C380_04420).
Step 7: 3-(Imidazol-4-yl)-2-oxopropyl phosphate <=> L-Histidinol phosphate. L-Histidinol phosphate + 2-Oxoglutarate <=> 3-(Imidazol-4-yl)-2-oxopropyl phosphate + L-Glutamate (R03243, EC 2.6.1.9). Catalysed by histidinol-phosphate aminotransferase: C380_15460, C380_04415.
Step 8: L-Histidinol phosphate => L-Histidinol. Reaction R03013. No gene is listed for this step.
Step 9: L-Histidinol => L-Histidinal. L-Histidinol + NAD+ <=> L-Histidinal + NADH + H+ (R03012, EC 1.1.1.23). Catalysed by histidinol dehydrogenase: hisD (C380_04395).
Step 10: L-Histidinal => L-Histidine. L-Histidinal + H2O + NAD+ <=> L-Histidine + NADH + H+ (R01163, EC 1.1.1.23). Catalysed by histidinol dehydrogenase: hisD.

[Histidine degradation, histidine => N-formiminoglutamate => glutamate (module M00045, complete in this genome)]
Step 1: L-Histidine => Urocanate. L-Histidine <=> Urocanate + Ammonia (R01168, EC 4.3.1.3). Catalysed by histidine ammonia-lyase: C380_13530.
Step 2: Urocanate => 4-Imidazolone-5-propanoate. 4-Imidazolone-5-propanoate <=> Urocanate + H2O (R02914, EC 4.2.1.49). Catalysed by urocanate hydratase: C380_13525.
Step 3: 4-Imidazolone-5-propanoate => N-Formimino-L-glutamate. 4-Imidazolone-5-propanoate + H2O <=> N-Formimino-L-glutamate (R02288, EC 3.5.2.7). Catalysed by imidazolonepropionase: C380_13510.
Step 4: N-Formimino-L-glutamate => N-Formyl-L-glutamate. N-Formimino-L-glutamate + H2O <=> N-Formyl-L-glutamate + Ammonia (R02286, EC 3.5.3.13). Catalysed by formimidoylglutamate deiminase: C380_13505.
Step 5: N-Formyl-L-glutamate => L-Glutamate. N-Formyl-L-glutamate + H2O <=> Formate + L-Glutamate (R00525, EC 3.5.1.68). Catalysed by N-formylglutamate deformylase: C380_13500.

[Further reactions]
* L-Histidine => Hercynine. L-Histidine + 3 S-Adenosyl-L-methionine + H+ <=> Hercynine + 3 S-Adenosyl-L-homocysteine (R01169, EC 2.1.1.44). Catalysed by L-histidine Nalpha-methyltransferase: C380_10025.
* Imidazole-4-acetaldehyde => Imidazole-4-acetate. Imidazole-4-acetaldehyde + NAD+ + H2O <=> Imidazole-4-acetate + NADH + H+ (R04065, EC 1.2.1.3). Catalysed by aldehyde dehydrogenase (NAD+): C380_09465.

[Modules complete in this genome]
* Histidine biosynthesis, PRPP => histidine (M00026)
* Histidine degradation, histidine => N-formiminoglutamate => glutamate (M00045)
